bin8.mdl (vicru93/Community-scale-metabolic-modelling-in-AD): D-Alanine metabolism
Organism: an organism or community that the file does not name
3 reactions and 6 genes.
The model file names no subsystems; reactions are grouped by the subsystem or pathway that their identifiers have in BiGG, VMH, KEGG or MetaCyc, so a group may be only a fragment of its pathway.

reaction | equation | compartment | EC | gene rule | PMID
rxn00283_c0: alanine racemase | L-Alanine <-> D-Alanine | cytosol | 5.1.1.1 | (bin8.fa_assembly.RAST.CDS.1249 and bin8.fa_assembly.RAST.CDS.1249_mRNA) or (bin8.fa_assembly.RAST.CDS.1846_mRNA and bin8.fa_assembly.RAST.CDS.1846) | -
rxn00851_c0: D-AlanineD-Alanine ligase (ADP-forming) | ATP + 2 D-Alanine -> ADP + Phosphate + H+ + Ala-Ala | cytosol | 6.3.2.4 | bin8.fa_assembly.RAST.CDS.1995 and bin8.fa_assembly.RAST.CDS.1995_mRNA | -
rxn00849_c0: D-Alanine:2-oxoglutarate aminotransferase | Pyruvate + D-Glutamate -> 2-Oxoglutarate + D-Alanine | cytosol | 2.6.1.21 | - | -